Histidine metabolism in Lacticaseibacillus rhamnosus
Subsystem of Lactobacillus rhamnosus strain 116 (Tjmoutinho/Lactobacillus), a genome-scale metabolic model of Lacticaseibacillus rhamnosus. It holds 15 reactions and 15 genes.
The model file names no subsystems; reactions are grouped by the subsystem or pathway that their identifiers have in BiGG, VMH, KEGG or MetaCyc, so a group may be only a fragment of its pathway.

- 2-Oxoglutarate + L-histidinol-phosphate ⇌ L-Glutamate + imidazole acetol-phosphate in the cytosol. 5-Amino-2-oxopentanoate:2-oxoglutarate aminotransferase (EC 2.6.1.9), encoded by 47715__SBML_DOTWSBML_DOT__peg_._1192 or 47715__SBML_DOTWSBML_DOT__peg_._2577.
- H2O + N-Formyl-L-glutamate ⇌ L-Glutamate + Formate in the cytosol. N-Formyl-L-glutamate amidohydrolase (EC 3.5.1.68), encoded by 47715__SBML_DOTWSBML_DOT__peg_._941.
- L-Glutamate + Formamide → H2O + N-Formimino-L-glutamate in the cytosol. N-Formimino-L-glutamate formiminohydrolase (EC 3.5.3.8), encoded by 47715__SBML_DOTWSBML_DOT__peg_._1976.
- L-Glutamate + 5-Formiminotetrahydrofolate ⇌ Tetrahydrofolate + N-Formimino-L-glutamate in the cytosol. 5-Formiminotetrahydrofolate:L-glutamate N-formiminotransferase (EC 2.1.2.5), encoded by 47715__SBML_DOTWSBML_DOT__peg_._628.
- H2O + N-Formyl-L-aspartate ⇌ L-Aspartate + Formate in the cytosol. N-Formyl-L-aspartate amidohydrolase (EC 3.5.1.15, 3.5.1.8), encoded by 47715__SBML_DOTWSBML_DOT__peg_._417.
- ATP + PRPP → PPi + H+ + Phosphoribosyl-ATP in the cytosol. 1-(5-phospho-D-ribosyl)-ATP:diphosphate phospho-alpha-D-ribosyl-transferase (EC 2.4.2.17), encoded by 47715__SBML_DOTWSBML_DOT__peg_._2578.
- H2O + Phosphoribosyl-ATP → PPi + 2 H+ + Phosphoribosyl-AMP in the cytosol. Phosphoribosyl-ATP pyrophosphohydrolase (EC 3.6.1.31), encoded by 47715__SBML_DOTWSBML_DOT__peg_._1190 and 47715__SBML_DOTWSBML_DOT__peg_._1191.
- H2O + Phosphoribosyl-AMP ⇌ phosphoribosylformiminoaicar-phosphate in the cytosol. 1-(5-phospho-D-ribosyl)-AMP 1,6-hydrolase (EC 3.5.4.19), encoded by 47715__SBML_DOTWSBML_DOT__peg_._1190 and 47715__SBML_DOTWSBML_DOT__peg_._1191.
- H+ + phosphoribosylformiminoaicar-phosphate ⇌ phosphoribulosylformimino-AICAR-phosphate in the cytosol. N-(5'-Phospho-D-ribosylformimino)-5-amino-1- (5''-phospho-D-ribosyl)-4-imidazolecarboxamide ketol-isomerase (EC 5.3.1.16), encoded by 47715__SBML_DOTWSBML_DOT__peg_._1188.
- L-Glutamine + phosphoribulosylformimino-AICAR-phosphate → L-Glutamate + 2 H+ + D-erythro-imidazol-glycerol-phosphate + AICAR in the cytosol. Imidazole-glycerol-3-phosphate synthase (EC 2.4.2.-, 4.1.3.-, 4.3.2.10), encoded by 47715__SBML_DOTWSBML_DOT__peg_._1189.
- D-erythro-imidazol-glycerol-phosphate → H2O + imidazole acetol-phosphate in the cytosol. D-erythro-1-(Imidazol-4-yl)glycerol 3-phosphate hydro-lyase (EC 4.2.1.19), encoded by 47715__SBML_DOTWSBML_DOT__peg_._1186.
- H2O + L-histidinol-phosphate → Phosphate + L-Histidinol in the cytosol. L-Histidinol-phosphate phosphohydrolase (EC 3.1.3.15), encoded by 47715__SBML_DOTWSBML_DOT__peg_._2181.
- NAD + L-Histidinol ⇌ NADH + H+ + L-Histidinal in the cytosol. L-Histidinol:NAD+ oxidoreductase (EC 1.1.1.23), encoded by 47715__SBML_DOTWSBML_DOT__peg_._2580 or 47715__SBML_DOTWSBML_DOT__peg_._2580.
- H2O + NAD + L-Histidinal → NADH + 2 H+ + L-Histidine in the cytosol. L-Histidinal:NAD+ oxidoreductase (EC 1.1.1.23), encoded by 47715__SBML_DOTWSBML_DOT__peg_._2580 or 47715__SBML_DOTWSBML_DOT__peg_._2580.
- H2O + Anserine ⇌ beta-Alanine + 1-Methylhistidine in the cytosol. beta-Alanyl-N(pai)-methyl-L-histidine hydrolase (EC 3.4.13.20, 3.4.13.5), encoded by 47715__SBML_DOTWSBML_DOT__peg_._1546.

Genes: 47715__SBML_DOTWSBML_DOT__peg_._1192, 47715__SBML_DOTWSBML_DOT__peg_._2577, 47715__SBML_DOTWSBML_DOT__peg_._2578, 47715__SBML_DOTWSBML_DOT__peg_._2181, 47715__SBML_DOTWSBML_DOT__peg_._2580, 47715__SBML_DOTWSBML_DOT__peg_._941, 47715__SBML_DOTWSBML_DOT__peg_._1190, 47715__SBML_DOTWSBML_DOT__peg_._1191, 47715__SBML_DOTWSBML_DOT__peg_._1546, 47715__SBML_DOTWSBML_DOT__peg_._1188, 47715__SBML_DOTWSBML_DOT__peg_._417, 47715__SBML_DOTWSBML_DOT__peg_._1189, 47715__SBML_DOTWSBML_DOT__peg_._1976, 47715__SBML_DOTWSBML_DOT__peg_._1186, 47715__SBML_DOTWSBML_DOT__peg_._628